Exchange/demand reaction in Streptococcus agalactiae MRI Z1 038
Subsystem of AGORA2 Streptococcus agalactiae MRI Z1 038, a genome-scale metabolic model of Streptococcus agalactiae MRI Z1 038, version 2.01. It holds 466 reactions and 122 genes.

1. Demand for ATP, Cytosolic
   ATP + H2O => ADP + H+ + phosphate  (cytosol)

2. DNA replication
   => DNA replication  (cytosol)
   Genes: (WP_000246611.1 or SAG0145_RS212155) and SAG0145_RS219710 and SAG0145_RS217750 and unknown gene and (SAG0145_RS215085 or WP_001152975.1) and SAG0145_RS218905 and SAG0145_RS218605 and (SAG0145_RS213655 or dnaA) and (gyrB or QOR44_RS03030 or SAG0145_RS218000) and (WP_000734875.1 or WP_017648045.1 or WP_000838186.1 or SAG0145_RS221140) and SAG0145_RS213805 and unknown gene and SAG0145_RS216505 and SAG0145_RS214685 and (WP_000221690.1 or SAG0145_RS211855) and SAG0145_RS213650 and SAG0145_RS214585 and SAG0145_RS211730 and SAG0145_RS219610 and (SAG0145_RS220450 or SAG0145_RS214990) and (QOR44_RS07790 or SAG0145_RS211850) and SAG0145_RS211320 and SAG0145_RS219705

3. Protein biosynthesis
   => Protein biosynthesis  (cytosol)
   Genes: SAG0145_RS218780 and SAG0145_RS214315 and SAG0145_RS220860 and SAG0145_RS219250 and SAG0145_RS211315 and SAG0145_RS212875 and SAG0145_RS217925 and SAG0145_RS220920 and SAG0145_RS211515 and SAG0145_RS214275 and SAG0145_RS213600 and unknown gene and SAG0145_RS217895 and SAG0145_RS220925 and SAG0145_RS220515 and SAG0145_RS215295 and SAG0145_RS214305 and SAG0145_RS218285 and SAG0145_RS214265 and SAG0145_RS215270 and SAG0145_RS217855 and (SAG0145_RS216500 or fmt) and SAG0145_RS220365 and SAG0145_RS219440 and SAG0145_RS220185 and SAG0145_RS220850 and SAG0145_RS214295 and SAG0145_RS211505 and SAG0145_RS214340 and SAG0145_RS214350 and SAG0145_RS214780 and SAG0145_RS214385 and SAG0145_RS218360 and SAG0145_RS214345 and SAG0145_RS214270 and SAG0145_RS214360 and SAG0145_RS218970 and SAG0145_RS213710 and SAG0145_RS219245 and SAG0145_RS216730 and SAG0145_RS213870 and unknown gene and SAG0145_RS220520 and SAG0145_RS215035 and SAG0145_RS214310 and SAG0145_RS217655 and SAG0145_RS214330 and SAG0145_RS219455 and SAG0145_RS214285 and SAG0145_RS220800 and (SAG0145_RS214335 or SAG0145_RS215945) and SAG0145_RS214390 and SAG0145_RS214290 and SAG0145_RS211510 and SAG0145_RS214365 and SAG0145_RS215795 and SAG0145_RS215245 and SAG0145_RS219865 and SAG0145_RS214325 and SAG0145_RS211325 and SAG0145_RS214355 and SAG0145_RS219240 and SAG0145_RS221130 and SAG0145_RS214300 and SAG0145_RS215500 and SAG0145_RS214280 and SAG0145_RS219215 and SAG0145_RS215865 and SAG0145_RS215870 and SAG0145_RS217425 and SAG0145_RS214500 and SAG0145_RS216720 and SAG0145_RS214790 and SAG0145_RS214400 and SAG0145_RS214320 and SAG0145_RS219235 and SAG0145_RS215240

4. RNA transcription
   => RNA transcription  (cytosol)
   Genes: SAG0145_RS214395 and (SAG0145_RS220125 or WP_000754611.1) and SAG0145_RS215490 and SAG0145_RS215485 and (SAG0145_RS221145 or rpoD) and SAG0145_RS219980 and unknown genes and SAG0145_RS218925 and SAG0145_RS220770 and SAG0145_RS218910 and SAG0145_RS218930 and SAG0145_RS220705

Boundary reactions, cytosol, leaves the system: 4-Hydroxy-benzyl alcohol; 5-deoxyribose; 5-Methylthio-D-ribose; Hydroquinone; Biotin; teichuronic acid (GlcA + GalNac, 45 repeating unit).

Boundary reactions, cytosol, both ways: 4,5-dihydroxy-2,3-pentanedione; Produced biomass; Peptidoglycan polymer (n-1 subunits).

Boundary reactions, extracellular space, both ways: 1-hydroxy S-ibuprofen; 1-hydroxy S-ibuprofen-glucuronide; 1-OH-midazolam-glucuronide; 1-OH-midazolam; meso-2,6-Diaminoheptanedioate; 2-hydroxy-atorvastatin-acid / ortho-hydroxy-atorvastatin acid; 2-hydroxy-atorvastatin-acyl-glucuronide; 2-hydroxy-atorvastatin-lactone / ortho-hydroxy-atorvastatin lactone; 2-hydroxy-atorvastatin-lactone-glucuronide; 2-hydroxy-S-ibuprofen; 2-hydroxy S-ibuprofen-glucuronide; 2-Hydroxycarbamazepine; 2-Hydroxy Carbamazepine Glucuronide; 2-Hydroxymetronidazole; 2-Hydroxymetronidazole Glucuronide; 3-hydroxy S-ibuprofen; 3-hydroxy S-ibuprofen-glucuronide; 3-methoxy-acetaminophen; 3-Hydroxycarbamazepine; 3-Hydroxy Carbamazepine Glucuronide; 3-Hydroxydesloratadine; 3-Hydroxydesloratadine Glucuronide; 3-Hydroxy N-Desethylamiodarone (3-Hydroxy_MDEA) (M8); 3-Hydroxy N-Desethylamiodarone Glucuronide (3-Hydroxy_MDEA_Glc) (M15); 3-Hydroxymorphinan; 3-Hydroxymorphinan O-Glucuronide; 4-Aminobenzoate; 4-Dehydroxytempol; 4-Dehydroxytempol 1-O-Glucuronide; 4-OH-midazolam-glucuronide; 4-Hydroxydiclofenac; 4-Hydroxydiclofenac Glucuronide; 4-Hydroxybenzyl Ketoprofen; 4-Hydroxybenzyl Ketoprofen Glucuronide; 4-Hydroxy Levamisole (M1); 4-Hydroxy Levamisole Glucuronide; 4-Hydroxymethamphetamine; 4-Hydroxymethamphetamine Glucuronide; 4-Hydroxypropanolol; 4-Hydroxypropranolol Glucuronide; 4-Hydroxytriazolam; 4-Hydroxy Triazolam Glucuronide; 4-Hydroxyvoriconazole; 4-Hydroxyvoriconazole Glucuronide; 4-OH-midazolam; 5-Hydroxy-Sulfapyridine; 5-Hydroxy-Sulfapyridine-O-Glucuronide; 5-hydroxy-fluvastatin; 5-hydroxy-fluvastatin-glucuronide; 6-beta-OH-gliclazide; 6-beta-OH-gliclazide-glucuronide; 6-hydroxy-fluvastatin; 6-hydroxy-fluvastatin-glucuronide; 7-beta-OH-gliclazide; 7-beta-OH-gliclazide-glucuronide; 7-hydroxy-Efavirenz; 7-hydroxy-Efavirenz Glucuronide; 8,14-Dihydroxyefavirenz; 8,14-Dihydroxyefavirenz Glucuronide; 8-hydroxy-Efavirenz; 8-hydroxy-Efavirenz Glucuronide; chenodeoxycholate; N-Hydroxylated Phenacetin; N-Hydroxylated Phenacetin Glucuronide; R-6-Hydroxywarfarin; R-6-Hydroxywarfarin Glucuronate; R-7-Hydroxywarfarin; R-7-Hydroxy Warfarin Glucuronate; R-8-Hydroxywarfarin; R-8-Hydroxywarfarin Glucuronate; S-4-Hydroxywarfarin; S-4-Hydroxywarfarin Glucuronate; S-6-Hydroxywarfarin; S-6-Hydroxywarfarin Glucuronate; Acetate; Acetyl 4-Aminobenzoylglycine; Acetyl 4-Aminobenzoylglycine Glucuronide; Acetaldehyde; N-acetyl-D-glucosamine; acetaminophen/ paracetamol; Acetaminophen Glucuronide; Acetaminophen glucuronide; N-acetylneuraminate; (R)-Acetoin; Adenine; L-alanine; L-alanyl-L-aspartate; L-alanyl-L-glutamine; L-alanyl-L-glutamate; L-alanylglycine; L-alanyl-L-histidine; L-alanyl-L-leucine; L-alanyl-L-threonine; 4-Hydroxyalprazolam; 4-Hydroxyalprazolam Glucuronide; Alpha-Hydroxyalprazolam; Alpha-Hydroxyalprazolam Glucuronide; Desmethylalfentanil (AM14); Desmethylalfentanil Glucuronide (AM14 Glucuronide); AM1c (cyclosporine); AM1c-glucuronide (cyclosporine); N-(4-Hydroxyphenyl)Propanamide (AM5); N-(4-Hydroxyphenyl)Propanamide Glucuronide (AM5 Glucuronide); Desmethylnoralfentanil (AM6); Desmethylnoralfentanil Glucuronide (AM6 Glucuronide); Amiodarone; Carboxylamiodarone (M12); Carboxylamiodarone Glucuronide (M19); Amiodarone Glucuronide (M16); 4-Aminobenzoylglycine; 4-Aminobenzoylglycine Glucuronide; Oxidation Product Of M3 M6; Amantadine M6 Glucuronide; L-arabinose; Arbutin; L-arginine; Arsenobetaine; L-aspartate; atorvastatin-acid; atorvastatin-acyl-glucuronide / G2; atorvastatin-ether-glucuronide -G1; atorvastatin-lactone; atorvastatin-lactone-ether-glucuronide / G3; (Bis-(P-Hydroxyphenyl)-Pyridyl-2-Methane; Bis-(P-Hydroxy-Phenyl)-Pyridyl-2-Methane Glucuronide; BILR 355; BILR M10; BILR M12; BILR M14; BILR M15; BILR M16; BILR M7; Bosentan; Bosentan Glucuronide; Biotin; benzoate; Benzoic Acid Glucuronide; calcium(2+); S-carboxy ibuprofen; S-carboxy ibuprofen glucuronide; Carbamazepine; Carbamazepine Glucuronide; Cadmium; CD6168; CD6168 Glucuronide; cellobiose; L-cysteinylglycine; Chloramphenicol; Chloramphenicol 3-Glucuronide; Choline.

Boundary reactions, extracellular space, both ways: Cholate; Choline sulfate; Citrate; Chloride; Celecoxib; Carboxycelecoxib; Carboxycelecoxib Glucuronide; Celecoxib Glucuronide; Clopidogrel Carboxylic Acid; Clopidogrel Acyl-Beta-D-Glucuronide; Carbon dioxide; Co2+; L-Carnitine; cerivastatin-M1; cerivastatin-M23; crotonobetaine; Cu2+; cerivastatin-M1-glucuronide; cerivastatin-M23-glucuronide; L-cysteine; Deaminated Amiodarone (M5); Deaminated Amiodarone Glucuronide (M14); Diclofenac; Diclofenac Acyl Glucuronide; deoxycholic acid; Di-N-Desethylamiodarone (DDEA); Di-N-Desethylamiodarone Glucuronide Conjugate (DDEA_Glc); Desmethylastemizole; Desmethylastemozole Glucuronide; Gemcitabine; 2,2-Difluorodeoxyuridine; glycochenodeoxycholate; Diacetyl; Digoxin; Digoxin 16-Glucuronide; Deleobuvir; Deleobuvir Glucuronide; 5-O-Desmethyl Donepezil; 6-O-Desmethyldonepezil; Donepezil Metabolite M11; Donepezil Metabolite M12; Donepezil Metabolite M13; Donepezil Metabolite M14; Donepezil Metabolite M9; Etravarine Dihydroxylated (M4, M5, M6); Etravarine Dihydroxylated Glucuronide; Dihydroxyvoriconazole; Dihydroxyvoriconazole Glucuronide; 2-deoxy-D-ribose; Dextrorphan; Dextrorphan O-Glucuronide; Efavirenz; Efavirenz Glucuronide; Eltrombopag; Eltrombopag Glucuronide (M2); Eltrombopag M3 (Glucuronide Conjugate); Eltrombopag M4 (Glucuronide Conjugate); Estradiol c; Estriol c; Estrone cytosol; Ethanol; Ezetimibe; Ezetimibe Glucuronide; Fe2+; Fe3+; Ferrichrome; Folate; Formate; D-Fructose; fluvastatin; fluvstatin-glucuronide; des-isopropyl-dihydro-fluvastatin-tetranor; des-isopropyl-dihydro-fluvastatin-tetranor-glucuronide; D-Galactose; galactitol; D-Glucosamine; gamma-butyrobetaine; glycolaldehyde; glycocholate; glucuronide-conjugate of 3-methoxy-acetaminophen; D-glucose; D-glucuronate; L-glutamine; Galantamine; Galantamine Glucuronide; L-glutamate; Glycine; Glycyl-L-asparagine; Glycyl-L-aspartate; glycine betaine; Glycerol; Glycerol 3-phosphate; Gly-Cys; Glycyl-L-glutamine; Glycyl-L-glutamate; Glycylleucine; Glycyl-L-methionine; Glycylphenylalanine; Glycylproline; Glycyl-L-tyrosine; Gemfibrozil; Gemfibrozil 1-O-Beta-Glucuronide; Gemfibrozil M1 (4-Ring Hydroxylated Metabolite); Gemfibrozil M2 (Benzyl Alcohol Metabolite); Gemfibrozil M3 (Benzoic Acid Metabolite); M3 Glucuronide; M2 Glucuronide; M1 Glucuronide; glucuronide-thiomethyl-acetaminophen conjugate; proton; Water; Hydrogen sulfide; Hesperetin; Hesperetin 3,7-Diglucuronide; Hesperetin 3-O-Glucuronide (Aglycone Of Hesperidin); Hesperetin 3-O-Sulfate; Hesperetin 3-O-Glucuronide 7-Sulfate; Hesperetin 7-O-Glucuronide (Aglycone Of Hesperidin); Hesperetin 7-O-Sulfate; Hesperetin 7-O-Glucuronide 3-Sulfate; ibuprofen-S; ibuprofen acyl glucuronide; L-isoleucine; Indomethacin; Indomethacin Glucuronide; Indinavir; Indanyl Glucuronide M1; Isosorbide 5-Mononitrate; Isosorbide 5-Mononitrate 2-Beta-D-Glucuronide; potassium; Ketoprofen (2-(3-Benzoylphenyl)Propionic Acid); Ketoprofen Glucuronide; D-lactate; L-lactate; Lactulose; Lactose; L-leucine; Losartan-E3174/ losartan-M6; Losartan; Losartan-N1-glucuronide; Losartan-M4 (glucuronide derivative); Losartan-N2-glucuronide / Losartan-M7; L-lysine; Maltose; Maltohexaose; maltotriose; D-Mannose; mannotriose (beta-1,4); Midazolam; Midazolam Glucuronide.

Boundary reactions, extracellular space, both ways: Midazolam-Glucuronide; D-Methionine; L-methionine; L-methionyl-L-alanine; L-methionine-R-sulfoxide; L-Methionine Sulfoxide; magnesium; Misonidazole; Misonidazole Glucuronide; Mn2+; D-Mannitol; Menaquinone 7; Morphine; Morphine 3-Glucuronide; Morphine 6-Glucuronide; Metronidazole; Metronidazole Beta-D-Glucuronide; Sodium; Nicotinate; Ammonium; Nisoldipine (M5); Nisoldipine (M5) Glucuronide; Norverapamil; Norverapamil Glucuronide; O2; O-Desmethylepigalantamine; O-Desmethylepigalantamine Glucuronide; O-Desmethylgalantamine; O-Desmethylgalantamine Glucuronide; Etravarine Monohydroxylated (M1, M2, M3); Etravarine Monohydroxylated Glucuronide (M7); P-Hydroxyphenobarbital; Phenobarbital O-Glucuronide; Ornithine; L-phenylalanine; Protoheme; p-hydroxyphenylpropionic acid; 3-(3-Hydroxyphenyl)Propionate Glucuronide; Phenacetin Glucuronide; hydrogenphosphate; (R)-Pantothenate; L-proline; Probenecid; Probenecid Acyl Beta-D-Glucuronide; Prontosil; Prontosil Glucuronide; Propranolol; Propranolol Glucuronide; Paroxetine Mi; Paroxetine Mii; Paroxetine Mii Glucuronide; Paroxetine Mi Glucuronide; Putrescine; pitavastatin; pitavastatin-glucuronide; pullulan (n=1200 repeat units, alpha-1,4 and alph-1,6 bounds); pravastatin; pravastatin glucuronide; R406; Lactam N-Glucuronide Of R406; R529; Glucuronide R529; Regorafenib; Repaglinide; Repaglinide Acyl-Beta-D-Glucuronide; D-ribose; Riboflavin; SKF 104557 (N-Despropyl Ropinirole); SKF 104557 Carbamyl Glucuronide; SKF 96990; SKF 96990 Glucuronide; Hydroxy Ropinirole; SKF 89124 Glucuronide; rosuvastatin; rosuvastatin-glucuronide; Salicin; Sb-611855 (Intermediate Of M3); Sb_Y (Intermediate Of M4); D-glucitol; SCH 488128; SCH 57871; SCH 57871 Glucuronide; Nw 1689 (N-Dealkylated Safinamide); Nw 1689 Acyl Glucuronide; Sulfathiazole; Sulfathiazole Glucuronide; simvastatin-acyl-glucuronide; 2-Sulfamoylacetylphenol; 2-Sulfamoylacetylphenol Glucuronide; simvastatin dihydroxy acid form; SN-38; SN38 glucuronide; sulfate; Spermidine; Sulfinpyrazone; Sulfinpyrazone Glucuronide; Sulfinpyrazone Sulfone; Sulfinpyrazone Sulfone Glucuronide; Sitagliptin; Sitagliptin M3 (Ether Glucuronide Conjugate Of A Hydroxylated Derivative); Sitagliptin M4 (N-Carbomyl Glucuronide Conjugate); Succinate; Sucrose; N-(2-Methyl-3-Chlorophenyl)-Anthranilic Acid; Taurine; taurocholate; taurochenodeoxycholate; Taurodeoxycholic acid; Troglitazone; Troglitazone Glucuronide; Thiamin; L-threonine; thiomethyl-sulphoxide-conjugate-acetaminophen; Tolfenamic Acid; Tolfenamic Acid 1A; Tolfenamic Acid 1B; Tolfenamic Acid 1X; Tolfenamic Acid 2; Tolfenamic Acid 2A; Tolfenamic Acid 3; Tolfenamic Acid 4; N-(2-Hydroxymethyl-3-Chlorophenyl)-Anthranilic Acid; N-(2-Hydroxymethyl-3-Chloro-4-Hydroxyphenyl)-Anthranilic Acid; N-(2-Formyl-3-Chlorophenyl) Anthranilic Acid; N-(2-Methyl-3- Chloro-4-Hydroxyphenyl)-Anthranilic Acid; Tolfenamic Acid M4A; N-(2-Methyl-3-Chloro-5-Hydroxyphenyl)-Anthranilic Acid; Tolfenamic Acid M5A; Tolfenamic Acid M5B; N-(2-Carboxy-3-Chlorophenyl)-Anthranilic Acid; N-(2-Methyl-3-Chloro-4-Metoxyphenyl)-Anthranilic Acid; Telmisartan; Telmisartan Glucuronide; thiomethyl-conjugate-acetaminophen; Tolcapone; Tolcapone N-Acetyl Amino Metabolite; Tolcapone N-Acetyl Amino Glucuronide; Tolcapone Amine Derivative; Tolcapone Amine Glucuronide; Tolcapone 3-Beta-D-Glucuronide; Tempol 1-O-Glucuronide And 4-O-Glucoside; Tempol 4-O-Glucoside; Tempol 4-O-Glucuronide; Tempol Hydroxylamine; Trehalose; L-tryptophan; thiomethyl-sulphoxide-acetaminophen-glucuronide; L-tyrosine; uracil; Urea.

Boundary reactions, extracellular space, both ways: L-valine; Xanthine; Zinc.

Genes: WP_000246611.1, SAG0145_RS212155, SAG0145_RS219710, SAG0145_RS217750, SAG0145_RS215085, WP_001152975.1, SAG0145_RS218905, SAG0145_RS218605, SAG0145_RS213655, dnaA, gyrB, QOR44_RS03030, SAG0145_RS218000, WP_000734875.1, WP_017648045.1, WP_000838186.1, SAG0145_RS221140, SAG0145_RS213805, SAG0145_RS216505, SAG0145_RS214685, WP_000221690.1, SAG0145_RS211855, SAG0145_RS213650, SAG0145_RS214585, SAG0145_RS211730, SAG0145_RS219610, SAG0145_RS220450, SAG0145_RS214990, QOR44_RS07790, SAG0145_RS211850, SAG0145_RS211320, SAG0145_RS219705, SAG0145_RS218780, SAG0145_RS214315, SAG0145_RS220860, SAG0145_RS219250, SAG0145_RS211315, SAG0145_RS212875, SAG0145_RS217925, SAG0145_RS220920, SAG0145_RS211515, SAG0145_RS214275, SAG0145_RS213600, SAG0145_RS217895, SAG0145_RS220925, SAG0145_RS220515, SAG0145_RS215295, SAG0145_RS214305, SAG0145_RS218285, SAG0145_RS214265, SAG0145_RS215270, SAG0145_RS217855, SAG0145_RS216500, fmt, SAG0145_RS220365, SAG0145_RS219440, SAG0145_RS220185, SAG0145_RS220850, SAG0145_RS214295, SAG0145_RS211505, SAG0145_RS214340, SAG0145_RS214350, SAG0145_RS214780, SAG0145_RS214385, SAG0145_RS218360, SAG0145_RS214345, SAG0145_RS214270, SAG0145_RS214360, SAG0145_RS218970, SAG0145_RS213710, SAG0145_RS219245, SAG0145_RS216730, SAG0145_RS213870, SAG0145_RS220520, SAG0145_RS215035, SAG0145_RS214310, SAG0145_RS217655, SAG0145_RS214330, SAG0145_RS219455, SAG0145_RS214285, SAG0145_RS220800, SAG0145_RS214335, SAG0145_RS215945, SAG0145_RS214390, SAG0145_RS214290, SAG0145_RS211510, SAG0145_RS214365, SAG0145_RS215795, SAG0145_RS215245, SAG0145_RS219865, SAG0145_RS214325, SAG0145_RS211325, SAG0145_RS214355, SAG0145_RS219240, SAG0145_RS221130, SAG0145_RS214300, SAG0145_RS215500, SAG0145_RS214280, SAG0145_RS219215, SAG0145_RS215865, SAG0145_RS215870, SAG0145_RS217425, SAG0145_RS214500, SAG0145_RS216720, SAG0145_RS214790, SAG0145_RS214400, SAG0145_RS214320, SAG0145_RS219235, SAG0145_RS215240, SAG0145_RS214395, SAG0145_RS220125, WP_000754611.1, SAG0145_RS215490, SAG0145_RS215485, SAG0145_RS221145, rpoD, SAG0145_RS219980, SAG0145_RS218925, SAG0145_RS220770, SAG0145_RS218910, SAG0145_RS218930, SAG0145_RS220705